KBase model GCF_000972245.3: Transport, Vacuolar
Organism: Priestia filamentosa
3 reactions and 5 genes.
The model file names no subsystems; reactions are grouped by the subsystem or pathway that their identifiers have in BiGG, VMH, KEGG or MetaCyc, so a group may be only a fragment of its pathway.

1. H2Ot5 (rxn05319_c0)
   H2O [cytosol] => H2O [extracellular space]

2. GLUt2 (rxn05297_c0)
   L-Glutamate [extracellular space] + H+ [extracellular space] <=> L-Glutamate [cytosol] + H+ [cytosol]
   Genes: (BEH_RS16195 and BEH_RS09940) or BEH_RS02480

3. L-lysine transport out via proton antiport reversible (rxn05305_c0)
   L-Lysine [cytosol] + H+ [extracellular space] <=> L-Lysine [extracellular space] + H+ [cytosol]
   Genes: BEH_RS11080 and BEH_RS09220

Genes: BEH_RS16195, BEH_RS09940, BEH_RS02480, BEH_RS11080, BEH_RS09220